One subsystem of KBase model GCF_000784965.1, a genome-scale metabolic model of Pantoea sp. PSNIH2: 9 reactions and 18 genes.
The model file names no subsystems; reactions are grouped by the subsystem or pathway that their identifiers have in BiGG, VMH, KEGG or MetaCyc, so a group may be only a fragment of its pathway.

1. (R)-Glycerate:NAD+ oxidoreductase, EC 1.1.1.60
   NAD + Glycerate ⇌ NADH + H+ + Tartronate semialdehyde  (cytosol)
   Genes: PSNIH2_RS02335
   KEGG R01745

2. (R)-Glycerate:NADP+ oxidoreductase, EC 1.1.1.60
   NADP + Glycerate ⇌ NADPH + H+ + Tartronate semialdehyde  (cytosol)
   Genes: PSNIH2_RS02335
   KEGG R01747

3. glycolaldehyde:NAD+ oxidoreductase, EC 1.2.1.21
   H2O + NAD + Glycolaldehyde → NADH + 2 H+ + Glycolate  (cytosol)
   Genes: PSNIH2_RS08030
   KEGG R01333

4. hydrogen-peroxide:hydrogen-peroxide oxidoreductase, EC 1.11.1.21, 1.11.1.6
   2 H2O2 → 2 H2O + O2  (cytosol)
   Genes: PSNIH2_RS04405 and PSNIH2_RS09300 and PSNIH2_RS08990
   KEGG R00009

5. 4-hydroxy-2-oxoglutarate glyoxylate-lyase (pyruvate-forming), EC 4.1.3.16, 4.1.3.42
   4-Hydroxy-2-oxoglutarate ⇌ Pyruvate + Glyoxalate  (cytosol)
   Genes: PSNIH2_RS06460 and PSNIH2_RS00750
   KEGG R00470

6. aldehyde dehydrogenase (glyoxylate, NAD)
   H2O + NAD + Glyoxalate ⇌ NADH + 2 H+ + Oxalate  (cytosol)
   Genes: PSNIH2_RS09455 and PSNIH2_RS01800

7. 10-Formyltetrahydrofolate amidohydrolase, EC 3.5.1.10
   H2O + 10-Formyltetrahydrofolate → Formate + H+ + Tetrahydrofolate  (cytosol)
   Genes: PSNIH2_RS07370
   KEGG R00944

8. Formate:NAD+ oxidoreductase, EC 1.17.1.9, 1.2.1.2
   NAD + Formate → NADH + CO2  (cytosol)
   Genes: (PSNIH2_RS05300 and PSNIH2_RS07660) or PSNIH2_RS08920 or PSNIH2_RS17870 or PSNIH2_RS17860 or PSNIH2_RS17865 or PSNIH2_RS17875
   KEGG R00519

9. 2-Phosphoglycolate phosphohydrolase, EC 3.1.3.18
   H2O + 2-Phosphoglycolate → Phosphate + Glycolate  (cytosol)
   Genes: PSNIH2_RS18940
   KEGG R01334

Genes: PSNIH2_RS02335, PSNIH2_RS08030, PSNIH2_RS09455, PSNIH2_RS01800, PSNIH2_RS04405, PSNIH2_RS09300, PSNIH2_RS08990, PSNIH2_RS06460, PSNIH2_RS00750, PSNIH2_RS07370, PSNIH2_RS05300, PSNIH2_RS07660, PSNIH2_RS08920, PSNIH2_RS17870, PSNIH2_RS17860, PSNIH2_RS17865, PSNIH2_RS17875, PSNIH2_RS18940

Subsystem: Glyoxylate and dicarboxylate metabolism